Organism: Escherichia coli (strain K12)
Category: Metabolite Pathway / Metabolic
Propagated by homology from SMP0641391

## Summary
Phospholipids are membrane components in E. coli. The major phospholipids of E. coli are phosphatidylethanolamine, phosphatidylglycerol, and cardiolipin. All phospholipids contain sn-glycerol-3-phosphate esterified with fatty acids at the sn-1 and sn-2 positions. The reaction starts from a glycerone phosphate (dihydroxyacetone phosphate) produced in glycolysis. The glycerone phosphate is transformed into an sn-glycerol 3-phosphate (glycerol 3 phosphate) by NADPH-driven glycerol-3-phosphate dehydrogenase. sn-Glycerol 3-phosphate is transformed to a 1-acyl-sn-glycerol 3-phosphate (lysophosphatidic acid). This can be achieved by an sn-glycerol-3-phosphate acyltransferase that interacts either with a long-chain acyl-CoA or with an acyl-[acp]. The 1-acyl-sn-glycerol 3-phosphate is transformed into a 1,2-diacyl-sn-glycerol 3-phosphate (phosphatidic acid) through a 1-acylglycerol-3-phosphate O-acyltransferase. This compound is then converted into a CPD-diacylglycerol through a CTP phosphatidate cytididyltransferase. CPD-diacylglycerol can be transformed either into an L-1-phosphatidylserine or an L-1-phosphatidylglycerol-phosphate through a phosphatidylserine synthase or a phosphatidylglycerophosphate synthase, respectively. The L-1-phosphatidylserine transforms into L-1-phosphatidylethanolamine through a phosphatidylserine decarboxylase. On the other hand, L-1-phosphatidylglycerol-phosphate gets transformed into an L-1-phosphatidyl-glycerol through a phosphatidylglycerophosphatase. These 2 products combine to produce a cardiolipin and an ethanolamine. The L-1 phosphatidyl-glycerol can also interact with cardiolipin synthase resulting in a glycerol and a cardiolipin.

## References
PMID 8905232, PMID 9278503, PMID 16738553, PMID 2846510

Pathway: Cardiolipin Biosynthesis CL(14:0(3-OH)/12:0(3-OH)/14:0(3-OH)/12:0(3-OH)) (SMP0669138)